One subsystem of 28135.5 (emmamglass/PATHGENN), a genome-scale metabolic model of Segatella oris: 12 reactions and 19 genes.
The model file names no subsystems; reactions are grouped by the subsystem or pathway that their identifiers have in BiGG, VMH, KEGG or MetaCyc, so a group may be only a fragment of its pathway.
The model names genes by KEGG entries, such as poc:NCTC13071_00096. These are probably homologs, not this organism's own genes.

- 5-acetamido-3,5-dideoxy-D-glycero-beta-D-galacto-non-2-ulopyranosonate ⇌ N-Acetyl-D-mannosamine + Pyruvate in the cytosol. N-Acetylneuraminate pyruvate-lyase (N-acetyl-D-mannosamine-forming) (EC 4.1.3.3), encoded by poc:NCTC13071_00096.
- N-Acetyl-beta-D-glucosamine ⇌ N-Acetyl-D-mannosamine in the cytosol. N-acetyl-D-glucosamine 2-epimerase (EC 5.1.3.8), encoded by poc:NCTC13071_00097.
- Chitobiose + H2O ⇌ 2 N-Acetyl-beta-D-glucosamine in the cytosol. chitobiose N-acetylglucosaminohydrolase (EC 3.2.1.52), encoded by poc:NCTC13071_00898 or poc:NCTC13071_00180 or pth:PTH_2281 or poc:NCTC13071_00186 or stv:V470_10735 or mrub:DEO27_011505 or gdj:Gdia_1396.
- UDP-N-acetylglucosamine ⇌ UDP-N-acetyl-D-mannosamine in the cytosol. UDP-N-acetyl-D-glucosamine 2-epimerase (EC 5.1.3.14), encoded by poc:NCTC13071_01210.
- UDP-N-acetylglucosamine → UDP-2-acetamido-2,6-dideoxy-beta-L-arabino-4-hexulose + H2O in the cytosol. Udp-N-Acetylglucosamine Hydro-Lyase (Inverting; Udp-2-Acetamido-2,6-Dideoxy-Beta-L-Arabino-Hexos-4-Ulose-Forming) (EC 4.2.1.115), encoded by mib:UY43_C0001G0711 or dal:Dalk_0626.
- NADP + UDP-MurNAc ⇌ UDP-N-acetylglucosamine enolpyruvate + NADPH + H+ in the cytosol. UDP-N-acetylmuramate:NADP+ oxidoreductase (EC 1.1.1.158, 1.3.1.98), encoded by poc:NCTC13071_01534.
- UDP-MurNAc + NAD ⇌ NADH + H+ + UDP-N-acetylglucosamine enolpyruvate in the cytosol. UDP-N-acetylmuramate:NADP+ oxidoreductase (EC 1.1.1.158, 1.3.1.98), encoded by poc:NCTC13071_01534.
- GLUM + ATP ⇌ ADP + H+ + D-Glucosamine phosphate in the cytosol. Atp:D-Glucosamine 6-Phosphotransferase (EC 2.7.1.1, 2.7.1.8), encoded by pit:PIN17_A1814.
- H2O + D-Glucosamine phosphate ⇌ NH3 + 6-O-phosphonato-beta-D-fructofuranose in the cytosol. D-Glucosamine-6-Phosphate Aminohydrolase (Ketol Isomerizing) (EC 3.5.99.6), encoded by poc:NCTC13071_00187 or poc:NCTC13071_00188.
- 2-acetamido-3-O-[(1R)-1-carboxylatoethyl]-2-deoxy-6-O-phosphonato-beta-D-glucopyranose + H2O ⇌ N-Acetyl-D-glucosamine 6-phosphate + D-Lactate in the cytosol. N-Acetylmuramate 6-Phosphate Hydro-Lyase (N-Acetyl-D-Glucosamine 6-Phosphate Forming) (EC 4.2.1.126), encoded by poc:NCTC13071_02389.
- UDP-L-Ara4O + L-Glutamate ⇌ UDP-L-Ara4N + 2-Oxoglutarate in the cytosol. rxn07474 (EC 2.6.1.87, 2.6.1.92), encoded by hpak:JT17_03390.
- UDP-N-acetylglucosamine + Phosphoenolpyruvate → UDP-N-acetylglucosamine enolpyruvate + Phosphate in the cytosol. Phosphoenolpyruvate:Udp-N-Acetyl-D-Glucosamine 1-Carboxyvinyl-Transferase (EC 2.5.1.7), encoded by poc:NCTC13071_00801.

Genes: poc:NCTC13071_00096, poc:NCTC13071_00898, poc:NCTC13071_00180, pth:PTH_2281, poc:NCTC13071_00186, stv:V470_10735, mrub:DEO27_011505, gdj:Gdia_1396, poc:NCTC13071_01210, mib:UY43_C0001G0711, dal:Dalk_0626, poc:NCTC13071_00187, poc:NCTC13071_00188, poc:NCTC13071_01534, pit:PIN17_A1814, poc:NCTC13071_02389, poc:NCTC13071_00097, hpak:JT17_03390, poc:NCTC13071_00801

Subsystem: Amino sugar and nucleotide sugar metabolism